# Fructose and mannose metabolism - Streptococcus iniae SF1
KEGG pathway sik00051
Organism: Streptococcus iniae SF1 (Prokaryotes > Bacteria > Bacilli > Streptococcus)
Genes are placed on KEGG's reference pathway by orthology. The organism may not use every step.
Class: Metabolism > Carbohydrate metabolism

Reactions
  D-Fructose 6-phosphate <=> D-Mannose 6-phosphate. D-Mannose 6-phosphate <=> D-Fructose 6-phosphate (R00772, EC 5.3.1.8). Catalysed by mannose-6-phosphate isomerase: K710_1801.
  D-Fructose => D-Fructose 6-phosphate. ATP + D-Fructose <=> ADP + D-Fructose 6-phosphate (R00760, EC 2.7.1.4). Catalysed by fructokinase: K710_1802.
  D-Fructose 6-phosphate => D-Fructose 1,6-bisphosphate. ATP + D-Fructose 6-phosphate <=> ADP + D-Fructose 1,6-bisphosphate (R00756, EC 2.7.1.11). Catalysed by 6-phosphofructokinase 1: K710_0938.
  D-Fructose 1,6-bisphosphate => D-Fructose 6-phosphate. D-Fructose 1,6-bisphosphate + H2O <=> D-Fructose 6-phosphate + Orthophosphate (R00762, EC 3.1.3.11). Catalysed by fructose-1,6-bisphosphatase III: K710_1331.
  D-Fructose 1,6-bisphosphate <=> D-Glyceraldehyde 3-phosphate. D-Fructose 1,6-bisphosphate <=> Glycerone phosphate + D-Glyceraldehyde 3-phosphate (R01068, EC 4.1.2.13). Catalysed by fructose-bisphosphate aldolase, class II: K710_0412.
  D-Glyceraldehyde 3-phosphate <=> Glycerone phosphate (R01015, EC 5.3.1.1). Catalysed by triosephosphate isomerase (TIM): K710_1340.
  D-Fructose 1-phosphate <=> Glycerone phosphate + D-Glyceraldehyde (R02568, EC 4.1.2.13). Catalysed by fructose-bisphosphate aldolase, class II: K710_0412.
  D-Fructose 1-phosphate => D-Fructose 1,6-bisphosphate. ATP + D-Fructose 1-phosphate <=> ADP + D-Fructose 1,6-bisphosphate (R13203, EC 2.7.1.56). Catalysed by 1-phosphofructokinase: K710_1179.
  D-Fructose => D-Fructose 1-phosphate. Protein N(pi)-phospho-L-histidine + D-Fructose <=> Protein histidine + D-Fructose 1-phosphate (R03232, EC 2.7.1.202). Catalysed by fructose PTS system EIIBC or EIIC component: K710_1178.
  D-Mannose => D-Mannose 6-phosphate. Protein N(pi)-phospho-L-histidine + D-Mannose <=> Protein histidine + D-Mannose 6-phosphate (R02630, EC 2.7.1.191). Catalysed by mannose PTS system EIIA component: K710_0063; mannose PTS system EIIAB component: K710_1736; mannose PTS system EIIC component: K710_0061, K710_1737; mannose PTS system EIID component: K710_0062, K710_1738.
  D-Mannitol 1-phosphate <=> D-Fructose 6-phosphate. D-Mannitol 1-phosphate + NAD+ <=> D-Fructose 6-phosphate + NADH + H+ (R00758, EC 1.1.1.17). Catalysed by mannitol-1-phosphate 5-dehydrogenase: K710_0945.
  Mannitol => D-Mannitol 1-phosphate. Protein N(pi)-phospho-L-histidine + Mannitol <=> Protein histidine + D-Mannitol 1-phosphate (R02704, EC 2.7.1.197). Catalysed by mannitol PTS system EIIA component: K710_0944; mannitol PTS system EIICBA or EIICB component: K710_0942.
